One subsystem of Model Exported from COBRA Toolbox (emilpaulitz/PCM), a genome-scale metabolic model of an organism or community that the file does not name: 11 reactions and 2 genes.

1. chorismate hydroxymutase
   2 H+, proton + Chorismate → Isochorismate  (chloroplast)
   Genes: ATKyr_1_1G27580

2. chorismate hydroxymutase (reversible)
   Isochorismate → 2 H+, proton + Chorismate  (chloroplast)
   Genes: ATKyr_1_1G27580

3. chorismate hydroxymutase
   2 H+, proton + Chorismate → Isochorismate  (chloroplast)
   Genes: ATKyr_1_1G67040

4. chorismate hydroxymutase (reversible)
   Isochorismate → 2 H+, proton + Chorismate  (chloroplast)
   Genes: ATKyr_1_1G67040

5. O-succinylbenzoate:CoA ligase (AMP-forming)
   Adenosine 5-triphosphate + 3 H+, proton + 2-Succinylbenzoate + Coenzyme A → Adenosine 5-monophosphate + Diphosphate, Pyrophosphate + 2-Succinylbenzoyl-CoA  (chloroplast)
   Note: Imported from aragem model, gpr from Uniprot

6. 4-(2-carboxyphenyl)-4-oxobutanoyl-CoA dehydratase (cyclizing)
   2-Succinylbenzoyl-CoA → H2O, water + 1,4-Dihydroxy-2-naphthoyl-CoA  (chloroplast)
   Note: Evidence and GPR from Uniprot or BRENDA

7. 1,4-dihydroxy-2-naphthoyl-CoA hydrolase
   H2O, water + 1,4-Dihydroxy-2-naphthoyl-CoA → 4 H+, proton + 1,4-Dihydroxy-2-naphthoate + Coenzyme A  (chloroplast)

8. 1,4-dihydroxy-2-naphthoyl-CoA hydrolase (reversible)
   4 H+, proton + 1,4-Dihydroxy-2-naphthoate + Coenzyme A → H2O, water + 1,4-Dihydroxy-2-naphthoyl-CoA  (chloroplast)

9. 2-succinyl-5-enolpyruvyl-6-hydroxy-3-cyclohexene-1-carboxylate synthase
   alpha-Ketoglutarate, 2-Oxoglutarate + 2 H+, proton + Isochorismate → 2-Succinyl-5-enolpyruvyl-6-hydroxy-3-cyclohexene-1-carboxylate + CO2, carbon dioxide  (chloroplast)
   Note: Imported from aragem model, gpr from Uniprot

10. 2-succinyl-6-hydroxy-2,4-cyclohexadiene-1-carboxylate synthase
   2-Succinyl-5-enolpyruvyl-6-hydroxy-3-cyclohexene-1-carboxylate → Pyruvate + H+, proton + (1R,6R)-6-Hydroxy-2-succinylcyclohexa-2,4-diene-1-carboxylate  (chloroplast)
   Note: Imported from aragem model, gpr from Uniprot

11. (1R,6R)-6-hydroxy-2-succinylcyclohexa-2,4-diene-1-carboxylate hydrolyase (2-succinylbenzoate-forming)
   (1R,6R)-6-Hydroxy-2-succinylcyclohexa-2,4-diene-1-carboxylate → H2O, water + 2-Succinylbenzoate  (chloroplast)
   Note: Imported from aragem model, gpr from Uniprot

Subsystem: MetaCyc:2-carboxy-1,4-naphthoquinol biosynthesis